Lactobacillus_SEED_model (itsamit/BovineGut): Citrate cycle (TCA cycle)
Organism: an organism or community that the file does not name
10 reactions and 3 genes.
The model file names no subsystems; reactions are grouped by the subsystem or pathway that their identifiers have in BiGG, VMH, KEGG or MetaCyc, so a group may be only a fragment of its pathway.

1. Isocitrate:NADP+ oxidoreductase (decarboxylating), EC 1.1.1.42
   NADP + Isocitrate <-> NADPH + H+ + Oxalosuccinate  (cytosol_0)
   Genes: fig|6666666.1104740.peg.2104

2. oxalosuccinate carboxy lyase 2 oxoglutarate forming, EC 1.1.1.42, 4.1.1.-
   H+ + Oxalosuccinate -> CO2 + 2-Oxoglutarate  (cytosol_0)
   Genes: fig|6666666.1104740.peg.2104

3. isocitrate hydro lyase cis aconitate forming, EC 4.2.1.3
   Isocitrate <-> H2O + cis-Aconitate  (cytosol_0)
   Genes: (fig|6666666.1104740.peg.2106) and unknown gene

4. citrate hydro lyase cis aconitate forming, EC 4.2.1.3, 4.2.1.4
   Citrate <-> H2O + cis-Aconitate  (cytosol_0)
   Genes: (fig|6666666.1104740.peg.2106) and unknown gene

5. Pyruvate:carbon-dioxide ligase (ADP-forming), EC 6.4.1.1
   ATP + Pyruvate + H2CO3 -> ADP + Phosphate + Oxaloacetate + H+  (cytosol_0)

6. acetyl CoA oxaloacetate C acetyltransferase thioester hydrolysing, EC 2.3.3.1, 2.3.3.16, 2.3.3.3
   H2O + Acetyl-CoA + Oxaloacetate -> CoA + H+ + Citrate  (cytosol_0)
   Genes: fig|6666666.1104740.peg.2105

7. (S)-malate:NAD+ oxidoreductase, EC 1.1.1.299, 1.1.1.37
   NAD + L-Malate <-> NADH + Oxaloacetate + H+  (cytosol_0)

8. Succinate:CoA ligase (ADP-forming), EC 6.2.1.5
   ATP + CoA + Succinate <-> ADP + Phosphate + Succinyl-CoA  (cytosol_0)

9. Succinate:ubiquinone oxidoreductase, EC 1.3.5.1
   Q + Succinate <-> QH2 + Fumarate  (cytosol_0)

10. (S)-malate hydro-lyase (fumarate-forming), EC 4.2.1.2
   L-Malate <-> H2O + Fumarate  (cytosol_0)

Genes: fig|6666666.1104740.peg.2104, fig|6666666.1104740.peg.2106, fig|6666666.1104740.peg.2105